Pathway: Metabolic pathways - Aristaeella lactis (part 3 of 3)
KEGG pathway alac01100
Organism: Aristaeella lactis (Prokaryotes > Bacteria > Clostridia > Aristaeella)
Derived from the reference map by orthology, which does not show that the pathway is active here.
Only part of this genome's gene assignments is listed here.

Further reactions:
CMP <=> Cytidine. ATP + Cytidine <=> ADP + CMP (R00513, EC 2.7.1.48). Catalysed by uridine kinase: JYE50_00480, udk (JYE50_05115).
CMP <=> Cytidine. UTP + Cytidine <=> UDP + CMP (R00516). Catalysed by uridine kinase: JYE50_00480, udk.
CMP <=> Cytidine. GTP + Cytidine <=> GDP + CMP (R00517, EC 2.7.1.48). Catalysed by uridine kinase: JYE50_00480, udk.
CMP <=> Cytidine. dATP + Cytidine <=> dADP + CMP (R01548). Catalysed by uridine kinase: JYE50_00480, udk.
CMP <=> Cytidine. dGTP + Cytidine <=> dGDP + CMP (R02091). Catalysed by uridine kinase: JYE50_00480, udk.
CMP <=> Cytidine. dCTP + Cytidine <=> dCDP + CMP (R02371). Catalysed by uridine kinase: JYE50_00480, udk.
CMP <=> Cytidine. dUTP + Cytidine <=> dUDP + CMP (R02372). Catalysed by uridine kinase: JYE50_00480, udk.
CDP <=> CMP. ATP + CMP <=> ADP + CDP (R00512, EC 2.7.4.25). Catalysed by CMP/dCMP kinase: JYE50_00850.
dCTP <=> dCMP. dCTP + H2O <=> dCMP + Diphosphate (R01668, EC 3.6.1.12). Catalysed by dCTP diphosphatase: JYE50_01975.
dUDP <=> dUMP. ATP + dUMP <=> ADP + dUDP (R02098, EC 2.7.4.9). Catalysed by dTMP kinase: JYE50_11610.
dUMP <=> dCMP. dCMP + H2O <=> dUMP + Ammonia (R01663, EC 3.5.4.12). Catalysed by dCMP deaminase: JYE50_07365.
dUTP <=> UTP. UTP + Formate <=> dUTP + CO2 + H2O (R11635, EC 1.1.98.6). Catalysed by ribonucleoside-triphosphate reductase (formate): JYE50_13425.
CTP <=> dCTP. CTP + Formate <=> dCTP + CO2 + H2O (R11636, EC 1.1.98.6). Catalysed by ribonucleoside-triphosphate reductase (formate): JYE50_13425.
Glutaconyl-1-CoA <=> Crotonoyl-CoA. Glutaconyl-1-CoA <=> Crotonoyl-CoA + CO2 (R03028, EC 1.3.8.6, 7.2.4.5). Catalysed by carboxybiotin decarboxylase: JYE50_05090.
L-Serine <=> D-Serine (R00589, EC 5.1.1.10). Catalysed by amino-acid racemase: JYE50_15085.
Chitobiose <=> N-Acetyl-D-glucosamine. Chitobiose + H2O <=> 2 N-Acetyl-D-glucosamine (R00022, EC 3.2.1.52). Catalysed by hexosaminidase: JYE50_14985.
Chitobiose <=> N-Acetyl-alpha-D-glucosamine 1-phosphate. Chitobiose + Orthophosphate <=> N-Acetyl-D-glucosamine + N-Acetyl-alpha-D-glucosamine 1-phosphate (R09942, EC 2.4.1.280). Catalysed by N,N'-diacetylchitobiose phosphorylase: JYE50_05885, JYE50_08420.
Hydroxyproline <=> L-1-Pyrroline-3-hydroxy-5-carboxylate. Hydroxyproline + NAD+ <=> L-1-Pyrroline-3-hydroxy-5-carboxylate + NADH + H+ (R03291, EC 1.5.1.2). Catalysed by pyrroline-5-carboxylate reductase: proC.
Hydroxyproline <=> L-1-Pyrroline-3-hydroxy-5-carboxylate. Hydroxyproline + NADP+ <=> L-1-Pyrroline-3-hydroxy-5-carboxylate + NADPH + H+ (R03293, EC 1.5.1.2). Catalysed by pyrroline-5-carboxylate reductase: proC.
alpha-D-Ribose 1-phosphate <=> D-Ribose 5-phosphate (R01057, EC 5.4.2.2, 5.4.2.7). Catalysed by phosphoglucomutase: JYE50_02695, JYE50_04515; phosphopentomutase: JYE50_06145.
UMP <=> UTP. UTP + H2O <=> UMP + Diphosphate (R00662, EC 3.6.1.-). Catalysed by nucleoside triphosphate pyrophosphatase: maf.
UMP <=> Uridine. UMP + H2O <=> Uridine + Orthophosphate (R00963, EC 3.1.3.5). Catalysed by 5'-nucleotidase: JYE50_01970; 5'-nucleotidase / UDP-sugar diphosphatase: JYE50_14130.
UMP <=> Uracil. UMP + Diphosphate <=> Uracil + 5-Phospho-alpha-D-ribose 1-diphosphate (R00966, EC 2.4.2.9). Catalysed by uracil phosphoribosyltransferase: upp (JYE50_03655); pyrimidine operon attenuation protein / uracil phosphoribosyltransferase: pyrR (JYE50_04555).
UMP <=> Uridine. UTP + Uridine <=> UDP + UMP (R00967). Catalysed by uridine kinase: JYE50_00480, udk.
UMP <=> Uridine. GTP + Uridine <=> GDP + UMP (R00968, EC 2.7.1.48). Catalysed by uridine kinase: JYE50_00480, udk.
UMP <=> Uridine. ITP + Uridine <=> IDP + UMP (R00970). Catalysed by uridine kinase: JYE50_00480, udk.
UMP <=> Uridine. dGTP + Uridine <=> dGDP + UMP (R01880). Catalysed by uridine kinase: JYE50_00480, udk.
UMP <=> Uridine. dTTP + Uridine <=> dTDP + UMP (R02097). Catalysed by uridine kinase: JYE50_00480, udk.
UMP <=> Uridine. dCTP + Uridine <=> dCDP + UMP (R02327). Catalysed by uridine kinase: JYE50_00480, udk.
UMP <=> Uridine. dUTP + Uridine <=> dUDP + UMP (R02332). Catalysed by uridine kinase: JYE50_00480, udk.
Thiamin diphosphate <=> Thiamin monophosphate. Thiamin diphosphate + H2O <=> Thiamin monophosphate + Orthophosphate (R00615, EC 3.6.1.-). Catalysed by ribosome biogenesis GTPase / thiamine phosphate phosphatase: rsgA.
meso-2,6-Diaminoheptanedioate <=> UDP-N-acetylmuramoyl-L-alanyl-gamma-D-glutamyl-meso-2,6-diaminopimelate. ATP + UDP-N-acetylmuramoyl-L-alanyl-D-glutamate + meso-2,6-Diaminoheptanedioate <=> ADP + Orthophosphate + UDP-N-acetylmuramoyl-L-alanyl-gamma-D-glutamyl-meso-2,6-diaminopimelate (R02788, EC 6.3.2.13). Catalysed by UDP-N-acetylmuramoyl-L-alanyl-D-glutamate--2,6-diaminopimelate ligase: JYE50_06200.
UDP-N-acetylmuramoyl-L-alanyl-gamma-D-glutamyl-meso-2,6-diaminopimelate <=> UDP-N-acetylmuramoyl-L-alanyl-D-glutamyl-6-carboxy-L-lysyl-D-alanyl-D-alanine. ATP + UDP-N-acetylmuramoyl-L-alanyl-gamma-D-glutamyl-meso-2,6-diaminopimelate + D-Alanyl-D-alanine <=> ADP + Orthophosphate + UDP-N-acetylmuramoyl-L-alanyl-D-glutamyl-6-carboxy-L-lysyl-D-alanyl-D-alanine (R04617, EC 6.3.2.10). Catalysed by UDP-N-acetylmuramoyl-tripeptide--D-alanyl-D-alanine ligase: JYE50_03595.
UDP-N-acetylmuramoyl-L-alanyl-D-glutamyl-6-carboxy-L-lysyl-D-alanyl-D-alanine <=> Undecaprenyl-diphospho-N-acetylmuramoyl-L-alanyl-D-glutamyl-meso-2,6-diaminopimeloyl-D-alanyl-D-alanine. UDP-N-acetylmuramoyl-L-alanyl-D-glutamyl-6-carboxy-L-lysyl-D-alanyl-D-alanine + di-trans,poly-cis-Undecaprenyl phosphate <=> UMP + Undecaprenyl-diphospho-N-acetylmuramoyl-L-alanyl-D-glutamyl-meso-2,6-diaminopimeloyl-D-alanyl-D-alanine (R05630, EC 2.7.8.13). Catalysed by phospho-N-acetylmuramoyl-pentapeptide-transferase: JYE50_06195.
Undecaprenyl-diphospho-N-acetylmuramoyl-L-alanyl-D-glutamyl-meso-2,6-diaminopimeloyl-D-alanyl-D-alanine <=> Undecaprenyl-diphospho-N-acetylmuramoyl-(N-acetylglucosamine)-L-alanyl-D-glutamyl-meso-2,6-diaminopimeloyl-D-alanyl-D-alanine. Undecaprenyl-diphospho-N-acetylmuramoyl-L-alanyl-D-glutamyl-meso-2,6-diaminopimeloyl-D-alanyl-D-alanine + UDP-N-acetyl-alpha-D-glucosamine <=> Undecaprenyl-diphospho-N-acetylmuramoyl-(N-acetylglucosamine)-L-alanyl-D-glutamyl-meso-2,6-diaminopimeloyl-D-alanyl-D-alanine + UDP (R05032, EC 2.4.1.227). Catalysed by UDP-N-acetylglucosamine--N-acetylmuramyl-(pentapeptide) pyrophosphoryl-undecaprenol N-acetylglucosamine transferase: JYE50_10230.
Sucrose <=> D-Fructose. Sucrose + Amylose <=> D-Fructose + Amylose (R01823, EC 2.4.1.4). Catalysed by amylosucrase: JYE50_15420.
Cellobiose <=> D-Glucose. Cellobiose + H2O <=> 2 D-Glucose (R00306, EC 3.2.1.21). Catalysed by beta-glucosidase: JYE50_11805; beta-glucosidase: JYE50_11750.
Cellodextrin <=> Cellobiose. Cellodextrin + (n-2) H2O <=> (n-2) D-Glucose + Cellobiose (R02887, EC 3.2.1.21). Catalysed by beta-glucosidase: JYE50_11805; beta-glucosidase: JYE50_11750.
beta-D-Glucoside <=> D-Glucose. beta-D-Glucoside + H2O <=> D-Glucose + ROH (R03527, EC 3.2.1.21). Catalysed by beta-glucosidase: JYE50_11805; beta-glucosidase: JYE50_11750.
L-Xylulose <=> L-Xylulose 1-phosphate. ATP + L-Xylulose <=> ADP + L-Xylulose 1-phosphate (R01902, EC 2.7.1.5). Catalysed by rhamnulokinase: JYE50_13495.
L-Xylulose 1-phosphate <=> Glycolaldehyde. L-Xylulose 1-phosphate <=> Glycerone phosphate + Glycolaldehyde (R01785, EC 4.1.2.19). Catalysed by rhamnulose-1-phosphate aldolase: rhaD (JYE50_13485).
Nicotinate D-ribonucleotide <=> Nicotinate. Nicotinate D-ribonucleotide + Diphosphate + ADP + Orthophosphate <=> Nicotinate + 5-Phospho-alpha-D-ribose 1-diphosphate + ATP + H2O + H+ (R01724, EC 6.3.4.21). Catalysed by nicotinate phosphoribosyltransferase: pncB (JYE50_01350).
Nicotinate D-ribonucleotide <=> Nicotinate D-ribonucleoside. Nicotinate D-ribonucleotide + H2O <=> Nicotinate D-ribonucleoside + Orthophosphate (R03346, EC 3.1.3.5). Catalysed by 5'-nucleotidase: JYE50_01970; 5'-nucleotidase / UDP-sugar diphosphatase: JYE50_14130.
Nicotinate D-ribonucleoside <=> Nicotinate. Nicotinate D-ribonucleoside + Orthophosphate <=> Nicotinate + alpha-D-Ribose 1-phosphate + H+ (R02295, EC 2.4.2.1). Catalysed by purine-nucleoside phosphorylase: deoD.
dGDP <=> dGTP. dGTP + Pyruvate <=> dGDP + Phosphoenolpyruvate (R01858, EC 2.7.1.40). Catalysed by pyruvate kinase: pyk.
dGDP <=> dGMP. ATP + dGMP <=> ADP + dGDP (R02090, EC 2.7.4.8). Catalysed by guanylate kinase: gmk.
dCDP <=> dCMP. ATP + dCMP <=> ADP + dCDP (R01665, EC 2.7.4.25). Catalysed by CMP/dCMP kinase: JYE50_00850.
dCDP <=> dCMP. dCDP + H2O <=> dCMP + Orthophosphate (R01667, EC 3.6.1.12). Catalysed by dCTP diphosphatase: JYE50_01975.
L-Alanine <=> Pyruvate. L-Alanine + NAD+ + H2O <=> Pyruvate + Ammonia + NADH + H+ (R00396, EC 1.4.1.1). Catalysed by alanine dehydrogenase: ald (JYE50_13820).
L-Alanine <=> D-Alanine (R00401, EC 5.1.1.1). Catalysed by alanine racemase: alr (JYE50_04405).
L-Arginine <=> D-Arginine (R00567, EC 5.1.1.10). Catalysed by amino-acid racemase: JYE50_15085.
Indole <=> L-Tryptophan. L-Serine + Indole <=> L-Tryptophan + H2O (R00674, EC 4.2.1.20). Catalysed by tryptophan synthase alpha chain: JYE50_14590; tryptophan synthase beta chain: trpB; tryptophan synthase beta chain: JYE50_09675.
O-Phospho-L-serine <=> L-Cysteine. O-Phospho-L-serine + Hydrogen sulfide <=> L-Cysteine + Orthophosphate (R07274, EC 2.5.1.47). Catalysed by cysteine synthase: cysK.
Thymine <=> Thymidine. Thymidine + Orthophosphate <=> Thymine + 2-Deoxy-D-ribose 1-phosphate (R01570, EC 2.4.2.2). Catalysed by pyrimidine-nucleoside phosphorylase: JYE50_11645.
Thymidine <=> dTMP. ATP + Thymidine <=> ADP + dTMP (R01567, EC 2.7.1.21). Catalysed by thymidine kinase: JYE50_12965.
dTTP <=> dTMP. dTTP + H2O <=> dTMP + Diphosphate (R11323, EC 3.6.1.-). Catalysed by nucleoside triphosphate pyrophosphatase: maf.
Thymidine <=> dTMP. dTMP + H2O <=> Thymidine + Orthophosphate (R01569, EC 3.1.3.5, 3.1.3.89). Catalysed by 5'-nucleotidase: JYE50_01970; 5'-deoxynucleotidase: yfbR; 5'-nucleotidase / UDP-sugar diphosphatase: JYE50_14130.
Maltose <=> D-Glucose. Amylose + n D-Glucose <=> n Maltose (R05196, EC 2.4.1.25). Catalysed by 4-alpha-glucanotransferase: malQ.
Naringenin <=> Naringenin 7-O-beta-D-glucoside. Naringenin 7-O-beta-D-glucoside + H2O <=> Naringenin + beta-D-Glucose (R13081, EC 3.2.1.21). Catalysed by beta-glucosidase: JYE50_11805; beta-glucosidase: JYE50_11750.
(S)-4-Hydroxymandelonitrile <=> Dhurrin. Dhurrin + H2O <=> (S)-4-Hydroxymandelonitrile + beta-D-Glucose (R10035, EC 3.2.1.21). Catalysed by beta-glucosidase: JYE50_11805; beta-glucosidase: JYE50_11750.
Propanoate <=> Propanoyl-CoA. ATP + Propanoate + CoA <=> AMP + Diphosphate + Propanoyl-CoA (R00925, EC 6.2.1.1). Catalysed by acetyl-CoA synthetase: JYE50_05750, JYE50_11260.
D-Tagatose 6-phosphate <=> D-Tagatose 1,6-bisphosphate. D-Tagatose 6-phosphate + ATP <=> D-Tagatose 1,6-bisphosphate + ADP (R03236, EC 2.7.1.11). Catalysed by 6-phosphofructokinase 1: JYE50_03160.
D-Tagatose 6-phosphate <=> D-Tagatose 1,6-bisphosphate. CTP + D-Tagatose 6-phosphate <=> CDP + D-Tagatose 1,6-bisphosphate (R03237, EC 2.7.1.11). Catalysed by 6-phosphofructokinase 1: JYE50_03160.
D-Tagatose 6-phosphate <=> D-Tagatose 1,6-bisphosphate. UTP + D-Tagatose 6-phosphate <=> UDP + D-Tagatose 1,6-bisphosphate (R03238, EC 2.7.1.11). Catalysed by 6-phosphofructokinase 1: JYE50_03160.
D-Tagatose 6-phosphate <=> D-Tagatose 1,6-bisphosphate. ITP + D-Tagatose 6-phosphate <=> IDP + D-Tagatose 1,6-bisphosphate (R03239, EC 2.7.1.11). Catalysed by 6-phosphofructokinase 1: JYE50_03160.
Putrescine <=> N-Acetylputrescine. Acetyl-CoA + Putrescine <=> CoA + N-Acetylputrescine (R01154, EC 2.3.1.57). Catalysed by diamine N-acetyltransferase: JYE50_00990.
N1-[(S)-3-amino-3-carboxypropyl]agmatine <=> N1-(3-Aminopropyl)agmatine. N1-[(S)-3-amino-3-carboxypropyl]agmatine <=> N1-(3-Aminopropyl)agmatine + CO2 (R13284, EC 4.1.1.127). Catalysed by carboxyaminopropylagmatine decarboxylase: nspC (JYE50_13175).
3,4-Dihydroxymandelaldehyde <=> 3,4-Dihydroxyphenylethyleneglycol. 3,4-Dihydroxyphenylethyleneglycol + NAD+ <=> 3,4-Dihydroxymandelaldehyde + NADH + H+ (R04880, EC 1.1.1.1). Catalysed by acetaldehyde dehydrogenase / alcohol dehydrogenase: adhE.
3'-Phosphoadenylyl sulfate <=> Adenylyl sulfate. 3'-Phosphoadenylyl sulfate + H2O <=> Adenylyl sulfate + Orthophosphate (R00508, EC 3.1.3.7). Catalysed by bifunctional oligoribonuclease and PAP phosphatase NrnA: JYE50_03040.
UDP-L-arabinose <=> UDP-L-arabinofuranose (R09009, EC 5.4.99.9). Catalysed by UDP-galactopyranose mutase: glf.
Arabinan <=> L-Arabinose. Arabinan + H2O <=> Arabinan + L-Arabinose (R01762, EC 3.2.1.55). Catalysed by alpha-L-arabinofuranosidase: JYE50_03225.
Lactose <=> alpha-D-Glucose + D-Galactose. Lactose + H2O <=> alpha-D-Glucose + D-Galactose (R01678, EC 3.2.1.23). Catalysed by beta-galactosidase: JYE50_04600, JYE50_15245.
Raffinose <=> Sucrose. Raffinose + H2O <=> D-Galactose + Sucrose (R01103, EC 3.2.1.22). Catalysed by alpha-galactosidase: JYE50_02735.
Melibiose <=> D-Glucose. Melibiose + H2O <=> D-Galactose + D-Glucose (R01101, EC 3.2.1.22). Catalysed by alpha-galactosidase: JYE50_02735.
D-Gal alpha 1->6D-Gal alpha 1->6D-Glucose <=> D-Galactose. D-Gal alpha 1->6D-Gal alpha 1->6D-Glucose + H2O <=> D-Galactose + Melibiose (R05549, EC 3.2.1.22). Catalysed by alpha-galactosidase: JYE50_02735.
Raffinose <=> Stachyose. Stachyose + H2O <=> Raffinose + D-Galactose (R03634, EC 3.2.1.22). Catalysed by alpha-galactosidase: JYE50_02735.
sn-Glycerol 3-phosphate <=> Glycerone phosphate. sn-Glycerol 3-phosphate + NAD+ <=> Glycerone phosphate + NADH + H+ (R00842, EC 1.1.1.94). Catalysed by glycerol-3-phosphate dehydrogenase (NAD(P)+): JYE50_04605.
sn-Glycerol 3-phosphate <=> Glycerone phosphate. sn-Glycerol 3-phosphate + NADP+ <=> Glycerone phosphate + NADPH + H+ (R00844, EC 1.1.1.94). Catalysed by glycerol-3-phosphate dehydrogenase (NAD(P)+): JYE50_04605.
sn-Glycerol 3-phosphate <=> Glycerol. ATP + Glycerol <=> ADP + sn-Glycerol 3-phosphate (R00847, EC 2.7.1.30). Catalysed by glycerol kinase: glpK (JYE50_12685).
sn-Glycerol 3-phosphate <=> 1-Acyl-sn-glycerol 3-phosphate. Acyl phosphate + sn-Glycerol 3-phosphate <=> 1-Acyl-sn-glycerol 3-phosphate + Orthophosphate (R12241, EC 2.3.1.275). Catalysed by acyl phosphate:glycerol-3-phosphate acyltransferase: plsY (JYE50_04140).
N-Acetyl-D-glucosamine 6-phosphate <=> D-Glucosamine 6-phosphate. N-Acetyl-D-glucosamine 6-phosphate + H2O <=> D-Glucosamine 6-phosphate + Acetate (R02059, EC 3.5.1.25). Catalysed by N-acetylglucosamine-6-phosphate deacetylase: nagA (JYE50_04855).
Lactosylceramide <=> Globotriaosylceramide. H2O + Globotriaosylceramide <=> D-Galactose + Lactosylceramide (R05961, EC 3.2.1.22). Catalysed by alpha-galactosidase: JYE50_02735.
Globotriaosylceramide <=> Globoside. H2O + Globoside <=> N-Acetyl-D-galactosamine + Globotriaosylceramide (R05963, EC 3.2.1.52). Catalysed by hexosaminidase: JYE50_14985.
GM3 <=> GM2. GM2 + H2O <=> GM3 + N-Acetyl-D-galactosamine (R06004, EC 3.2.1.52). Catalysed by hexosaminidase: JYE50_14985.
5-Dehydro-4-deoxy-D-glucuronate <=> (4S)-4,6-Dihydroxy-2,5-dioxohexanoate (R04383, EC 5.3.1.17). Catalysed by 4-deoxy-L-threo-5-hexosulose-uronate ketol-isomerase: kduI (JYE50_15235).
CDP-diacylglycerol <=> Phosphatidylglycerophosphate. CDP-diacylglycerol + sn-Glycerol 3-phosphate <=> CMP + Phosphatidylglycerophosphate (R01801, EC 2.7.8.5). Catalysed by CDP-diacylglycerol---glycerol-3-phosphate 3-phosphatidyltransferase: pgsA (JYE50_12095).
CDP-diacylglycerol + Phosphatidylglycerol <=> Cardiolipin. Phosphatidylglycerol + CDP-diacylglycerol <=> Cardiolipin + CMP (R02030, EC 2.7.8.41). Catalysed by cardiolipin synthase (CMP-forming): pgsA (JYE50_12690).
D-Glucose 6-phosphate <=> D-Glucose. ATP + D-Glucose <=> ADP + D-Glucose 6-phosphate (R00299, EC 2.7.1.2). Catalysed by glucokinase: JYE50_04350, JYE50_11175.
D-Glucose 6-phosphate <=> D-Fructose 6-phosphate (R00771, EC 5.3.1.9). Catalysed by glucose-6-phosphate isomerase: JYE50_04725.
Lactosylceramide <=> Glucosylceramide. Lactosylceramide + H2O <=> Glucosylceramide + D-Galactose (R03355, EC 3.2.1.23). Catalysed by beta-galactosidase: JYE50_04600, JYE50_15245.
Lactosylceramide sulfate <=> Gangliotriaosylceramide-II3 sulfate. Gangliotriaosylceramide-II3 sulfate + H2O <=> Lactosylceramide sulfate + N-Acetyl-D-galactosamine (R12963, EC 3.2.1.52). Catalysed by hexosaminidase: JYE50_14985.
4-Hydroxy-2-oxoglutarate <=> Glyoxylate. 4-Hydroxy-2-oxoglutarate <=> Pyruvate + Glyoxylate (R00470, EC 4.1.3.42). Catalysed by 2-dehydro-3-deoxyphosphogluconate aldolase / (4S)-4-hydroxy-2-oxoglutarate aldolase: JYE50_14145.
L-Asparagine <=> L-Aspartate. ATP + L-Aspartate + Ammonia <=> AMP + Diphosphate + L-Asparagine (R00483, EC 6.3.1.1). Catalysed by aspartate--ammonia ligase: JYE50_12565.
L-Asparagine <=> L-Aspartate. L-Asparagine + H2O <=> L-Aspartate + Ammonia (R00485, EC 3.5.1.1). Catalysed by L-asparaginase: ansA (JYE50_08265).
L-Asparagine <=> L-Aspartate. ATP + L-Aspartate + L-Glutamine + H2O <=> AMP + Diphosphate + L-Asparagine + L-Glutamate (R00578, EC 6.3.5.4). Catalysed by asparagine synthase (glutamine-hydrolysing): asnB (JYE50_14525).
Ethanol <=> Acetaldehyde. Ethanol + NAD+ <=> Acetaldehyde + NADH + H+ (R00754, EC 1.1.1.1). Catalysed by acetaldehyde dehydrogenase / alcohol dehydrogenase: adhE.
Butanal <=> Butanoyl-CoA. Butanal + CoA + NAD+ <=> Butanoyl-CoA + NADH + H+ (R01172, EC 1.2.1.10). Catalysed by acetaldehyde dehydrogenase / alcohol dehydrogenase: adhE.
Deoxycytidine <=> dCMP. dCMP + H2O <=> Deoxycytidine + Orthophosphate (R01664, EC 3.1.3.5, 3.1.3.89). Catalysed by 5'-nucleotidase: JYE50_01970; 5'-deoxynucleotidase: yfbR; 5'-nucleotidase / UDP-sugar diphosphatase: JYE50_14130.
Butanoylphosphate <=> Butanoic acid. ATP + Butanoic acid <=> ADP + Butanoylphosphate (R01688, EC 2.7.2.7). Catalysed by butyrate kinase: buk (JYE50_08840).
(R)-S-Lactoylglutathione <=> (R)-Lactate. (R)-S-Lactoylglutathione + H2O <=> Glutathione + (R)-Lactate (R01736, EC 3.1.2.6). Catalysed by hydroxyacylglutathione hydrolase: JYE50_12875.
O-Acetyl-L-homoserine <=> L-Homoserine. Acetyl-CoA + L-Homoserine <=> CoA + O-Acetyl-L-homoserine (R01776, EC 2.3.1.31). Catalysed by homoserine O-succinyltransferase/O-acetyltransferase: metA.
Nicotinamide-beta-riboside <=> Nicotinamide. Nicotinamide-beta-riboside + Orthophosphate <=> Nicotinamide + alpha-D-Ribose 1-phosphate (R02294, EC 2.4.2.1). Catalysed by purine-nucleoside phosphorylase: deoD.
Nicotinamide-beta-riboside <=> Nicotinamide D-ribonucleotide. Nicotinamide D-ribonucleotide + H2O <=> Nicotinamide-beta-riboside + Orthophosphate (R02323, EC 3.1.3.5). Catalysed by 5'-nucleotidase: JYE50_01970; 5'-nucleotidase / UDP-sugar diphosphatase: JYE50_14130.
L-Rhamnose <=> L-Rhamnulose (R02437, EC 5.3.1.14). Catalysed by L-rhamnose isomerase: JYE50_13490.
L-Rhamnulose <=> L-Rhamnulose 1-phosphate. ATP + L-Rhamnulose <=> ADP + L-Rhamnulose 1-phosphate (R03014, EC 2.7.1.5). Catalysed by rhamnulokinase: JYE50_13495.
L-Rhamnulose 1-phosphate <=> Glycerone phosphate. L-Rhamnulose 1-phosphate <=> Glycerone phosphate + (S)-Lactaldehyde (R02263, EC 4.1.2.19). Catalysed by rhamnulose-1-phosphate aldolase: rhaD.
Deoxyuridine <=> dUMP. ATP + Deoxyuridine <=> ADP + dUMP (R02099, EC 2.7.1.21). Catalysed by thymidine kinase: JYE50_12965.
Deoxyuridine <=> dUMP. dUMP + H2O <=> Deoxyuridine + Orthophosphate (R02102, EC 3.1.3.5, 3.1.3.89). Catalysed by 5'-nucleotidase: JYE50_01970; 5'-deoxynucleotidase: yfbR; 5'-nucleotidase / UDP-sugar diphosphatase: JYE50_14130.
Deoxyuridine <=> Uracil. Deoxyuridine + Orthophosphate <=> Uracil + 2-Deoxy-D-ribose 1-phosphate (R02484, EC 2.4.2.2, 2.4.2.1). Catalysed by pyrimidine-nucleoside phosphorylase: JYE50_11645; purine-nucleoside phosphorylase: deoD.
beta-D-Fructose 6-phosphate <=> alpha-D-Glucose 6-phosphate. alpha-D-Glucose 6-phosphate <=> beta-D-Fructose 6-phosphate (R02740, EC 5.3.1.9). Catalysed by glucose-6-phosphate isomerase: JYE50_04725.
2-Deoxy-D-ribose 1-phosphate <=> 2-Deoxy-D-ribose 5-phosphate (R02749, EC 5.4.2.7). Catalysed by phosphopentomutase: JYE50_06145.
2-Deoxy-D-ribose 5-phosphate <=> D-Glyceraldehyde 3-phosphate. 2-Deoxy-D-ribose 5-phosphate <=> D-Glyceraldehyde 3-phosphate + Acetaldehyde (R01066, EC 4.1.2.4). Catalysed by deoxyribose-phosphate aldolase: deoC (JYE50_08935).
(3R)-3-Hydroxyacyl-[acyl-carrier protein] <=> trans-2,3-Dehydroacyl-[acyl-carrier protein]. (3R)-3-Hydroxyacyl-[acyl-carrier protein] <=> trans-2,3-Dehydroacyl-[acyl-carrier protein] + H2O (R10208, EC 4.2.1.59). Catalysed by 3-hydroxyacyl-[acyl-carrier-protein] dehydratase: fabZ.
UDP-N-acetylmuramoyl-L-alanine <=> UDP-N-acetylmuramoyl-L-alanyl-D-glutamate. ATP + UDP-N-acetylmuramoyl-L-alanine + D-Glutamate <=> ADP + Orthophosphate + UDP-N-acetylmuramoyl-L-alanyl-D-glutamate (R02783, EC 6.3.2.9). Catalysed by UDP-N-acetylmuramoylalanine--D-glutamate ligase: JYE50_06190.
UDP-N-acetylmuramoyl-L-alanyl-gamma-D-glutamyl-L-lysine <=> UDPMurNAc(oyl-L-Ala-D-gamma-Glu-L-Lys-D-Ala-D-Ala). ATP + UDP-N-acetylmuramoyl-L-alanyl-gamma-D-glutamyl-L-lysine + D-Alanyl-D-alanine <=> ADP + Orthophosphate + UDPMurNAc(oyl-L-Ala-D-gamma-Glu-L-Lys-D-Ala-D-Ala) (R04573, EC 6.3.2.10). Catalysed by UDP-N-acetylmuramoyl-tripeptide--D-alanyl-D-alanine ligase: JYE50_03595.
UDPMurNAc(oyl-L-Ala-D-gamma-Glu-L-Lys-D-Ala-D-Ala) <=> MurAc(oyl-L-Ala-D-gamma-Glu-L-Lys-D-Ala-D-Ala)-diphospho-undecaprenol. UDPMurNAc(oyl-L-Ala-D-gamma-Glu-L-Lys-D-Ala-D-Ala) + di-trans,poly-cis-Undecaprenyl phosphate <=> UMP + MurAc(oyl-L-Ala-D-gamma-Glu-L-Lys-D-Ala-D-Ala)-diphospho-undecaprenol (R05629, EC 2.7.8.13). Catalysed by phospho-N-acetylmuramoyl-pentapeptide-transferase: JYE50_06195.
MurAc(oyl-L-Ala-D-gamma-Glu-L-Lys-D-Ala-D-Ala)-diphospho-undecaprenol <=> Undecaprenyl-diphospho-N-acetylmuramoyl-(N-acetylglucosamine)-L-alanyl-gamma-D-glutamyl-L-lysyl-D-alanyl-D-alanine. MurAc(oyl-L-Ala-D-gamma-Glu-L-Lys-D-Ala-D-Ala)-diphospho-undecaprenol + UDP-N-acetyl-alpha-D-glucosamine <=> Undecaprenyl-diphospho-N-acetylmuramoyl-(N-acetylglucosamine)-L-alanyl-gamma-D-glutamyl-L-lysyl-D-alanyl-D-alanine + UDP (R05662, EC 2.4.1.227). Catalysed by UDP-N-acetylglucosamine--N-acetylmuramyl-(pentapeptide) pyrophosphoryl-undecaprenol N-acetylglucosamine transferase: JYE50_10230.
UDP-N-acetylmuramoyl-L-alanine <=> UDP-N-acetylmuramate. ATP + UDP-N-acetylmuramate + L-Alanine <=> ADP + Orthophosphate + UDP-N-acetylmuramoyl-L-alanine (R03193, EC 6.3.2.8). Catalysed by UDP-N-acetylmuramate--alanine ligase: murC (JYE50_04410).
Pseudouridine <=> Pseudouridine 5'-phosphate. ATP + Pseudouridine <=> ADP + Pseudouridine 5'-phosphate (R03315, EC 2.7.1.83). Catalysed by pseudouridine kinase: JYE50_00450.
Carbamate <=> Carbamoyl phosphate. ATP + Carbamate <=> ADP + Carbamoyl phosphate (R01395, EC 6.3.5.5). Catalysed by carbamoyl-phosphate synthase large subunit: carB; carbamoyl-phosphate synthase small subunit: JYE50_06800.
D-Allose 6-phosphate <=> D-Allulose 6-phosphate (R09030, EC 5.3.1.6). Catalysed by ribose 5-phosphate isomerase B: rpiB.
Glutaminyl-tRNA <=> L-Glutamine. ATP + L-Glutamine + tRNA(Gln) <=> AMP + Diphosphate + Glutaminyl-tRNA (R03652, EC 6.1.1.18). Catalysed by glutaminyl-tRNA synthetase: JYE50_15380.
Globoside <=> alpha-D-Galactosyl-(1->4)-beta-D-galactosyl-(1->4)-beta-D-glucosyl-(1<->1)-ceramide. alpha-D-Galactosyl-(1->4)-beta-D-galactosyl-(1->4)-beta-D-glucosyl-(1<->1)-ceramide + N-Acetyl-D-galactosamine <=> Globoside + H2O (R04184, EC 3.2.1.52). Catalysed by hexosaminidase: JYE50_14985.
alpha-D-Galactosyl-(1->4)-beta-D-galactosyl-(1->4)-beta-D-glucosyl-(1<->1)-ceramide <=> Lactosylceramide. alpha-D-Galactosyl-(1->4)-beta-D-galactosyl-(1->4)-beta-D-glucosyl-(1<->1)-ceramide + H2O <=> D-Galactose + Lactosylceramide (R03618, EC 3.2.1.22). Catalysed by alpha-galactosidase: JYE50_02735.
N-Acetyl-D-galactosaminyl-(N-acetylneuraminyl)-D-galactosyl-D-glucosylceramide <=> GM3. N-Acetyl-D-galactosaminyl-(N-acetylneuraminyl)-D-galactosyl-D-glucosylceramide + H2O <=> GM3 + N-Acetyl-D-galactosamine (R04586, EC 3.2.1.52). Catalysed by hexosaminidase: JYE50_14985.
L-Selenomethionine <=> Selenomethionyl-tRNA(Met). ATP + L-Selenomethionine + tRNA(Met) <=> AMP + Diphosphate + Selenomethionyl-tRNA(Met) (R04773, EC 6.1.1.10). Catalysed by methionyl-tRNA synthetase: metG (JYE50_06120).
D-Urobilinogen <=> Bilirubin beta-diglucuronide. Bilirubin beta-diglucuronide + 2 H2O + 3 Reduced acceptor <=> D-Urobilinogen + 2 D-Glucuronate + 3 Acceptor (R04979, EC 3.2.1.31). Catalysed by beta-glucuronidase: uidA.
GA2 <=> Lactosylceramide. GA2 + H2O <=> Lactosylceramide + N-Acetyl-D-galactosamine (R03492, EC 3.2.1.52). Catalysed by hexosaminidase: JYE50_14985.
trans-3-Chloroallyl aldehyde <=> trans-3-Chloro-2-propene-1-ol. trans-3-Chloro-2-propene-1-ol + NAD+ <=> trans-3-Chloroallyl aldehyde + NADH + H+ (R05233, EC 1.1.1.1). Catalysed by acetaldehyde dehydrogenase / alcohol dehydrogenase: adhE.
cis-3-Chloroallyl aldehyde <=> cis-3-Chloro-2-propene-1-ol. cis-3-Chloro-2-propene-1-ol + NAD+ <=> cis-3-Chloroallyl aldehyde + NADH + H+ (R05234, EC 1.1.1.1). Catalysed by acetaldehyde dehydrogenase / alcohol dehydrogenase: adhE.
Chloroacetic acid <=> Glycolate. Chloroacetic acid + H2O <=> Glycolate + Hydrochloric acid (R05287, EC 3.8.1.2). Catalysed by 2-haloacid dehalogenase: JYE50_14865.
Linamarin <=> Acetone cyanohydrin. Linamarin + H2O <=> Acetone cyanohydrin + beta-D-Glucose (R10040, EC 3.2.1.21). Catalysed by beta-glucosidase: JYE50_11805; beta-glucosidase: JYE50_11750.
Acyl-[acyl-carrier protein] <=> Acyl phosphate. Acyl-[acyl-carrier protein] + Orthophosphate <=> Acyl phosphate + Acyl-carrier protein (R12240, EC 2.3.1.274). Catalysed by phosphate acyltransferase: plsX (JYE50_12540).
Daidzin <=> Daidzein. Daidzin + H2O <=> Daidzein + beta-D-Glucose (R13051, EC 3.2.1.21). Catalysed by beta-glucosidase: JYE50_11805; beta-glucosidase: JYE50_11750.
Acyl-[acyl-carrier protein] + Malonyl-[acyl-carrier protein] <=> 3-Oxoacyl-[acyl-carrier protein] + CO2 + Acyl-carrier protein (R02768, EC 2.3.1.179). Catalysed by 3-oxoacyl-[acyl-carrier-protein] synthase II: fabF.

Other genes on the map:
atpF (JYE50_13335): F-type H+-transporting ATPase subunit b [K02109]
atpE (JYE50_13330): F-type H+-transporting ATPase subunit c [K02110]
atpD (JYE50_13355): F-type H+/Na+-transporting ATPase subunit beta [K02112; EC 7.1.2.2, 7.2.2.1]
atpH (JYE50_13340): F-type H+-transporting ATPase subunit delta [K02113]
atpG (JYE50_13350): F-type H+-transporting ATPase subunit gamma [K02115]
JYE50_03430: glucosamine-6-phosphate deaminase [K02564; EC 3.5.99.6]
JYE50_13955: PBP1A family penicillin-binding protein [K05366; EC 2.4.99.28, 3.4.16.4]
JYE50_04455: hypothetical protein [K05515; EC 3.4.16.4]
JYE50_02000: peptidoglycan-binding protein [K07258; EC 3.4.16.4]
JYE50_04320: D-alanyl-D-alanine carboxypeptidase [K07258; EC 3.4.16.4]
JYE50_00235: D-alanyl-D-alanine carboxypeptidase family protein [K07260; EC 3.4.17.14]
JYE50_00700: M15 family metallopeptidase [K07260; EC 3.4.17.14]
JYE50_00705: M15 family metallopeptidase [K07260; EC 3.4.17.14]
JYE50_10310: D-alanyl-D-alanine carboxypeptidase family protein [K07260; EC 3.4.17.14]
JYE50_15260: hypothetical protein [K22969; EC 1.1.1.47]

Modules complete in this genome:
Lysine biosynthesis, DAP dehydrogenase pathway, aspartate => lysine (M00526)
Lysine biosynthesis, DAP aminotransferase pathway, aspartate => lysine (M00527)
Cysteine biosynthesis, serine => cysteine (M00021)
Tryptophan biosynthesis, chorismate => tryptophan (M00023)
Histidine biosynthesis, PRPP => histidine (M00026)
Ornithine biosynthesis, glutamate => ornithine (M00028)
De novo pyrimidine biosynthesis, glutamine (+ PRPP) => UMP (M00051)
Glycolysis, core module involving three-carbon compounds (M00002)
PRPP biosynthesis, ribose-5P => PRPP (M00005)
Glycolysis (Embden-Meyerhof pathway), glucose => pyruvate (M00001)
Proline biosynthesis, glutamate => proline (M00015)
F-type ATPase, prokaryotes and chloroplasts (M00157)
Fatty acid biosynthesis, elongation (M00083)
Pyruvate oxidation, pyruvate => acetyl-CoA (M00307)
Glycogen degradation, glycogen => glucose-6P (M00855)
dTDP-L-Rha biosynthesis, Glc-1P => dTDP-L-Rha (M00793)
Glycogen biosynthesis, glucose-1P => glycogen/starch (M00854)
Thiamine salvage pathway, HMP/HET => TMP (M00899)
UDP-Galf biosynthesis, UDP-Glc => UDP-Galf (M01004)
